One subsystem of Lactobacillus plantarum strain Nizo2258 (Tjmoutinho/Lactobacillus), a genome-scale metabolic model of Lactiplantibacillus plantarum: 9 reactions and 12 genes.
The model file names no subsystems; reactions are grouped by the subsystem or pathway that their identifiers have in BiGG, VMH, KEGG or MetaCyc, so a group may be only a fragment of its pathway.

- ATP + Mevalonic acid <=> ADP + H+ + 5-phosphomevalonate in the cytosol. ATP:(R)-mevalonate 5-phosphotransferase (EC 2.7.1.36), encoded by 1590_._233_._peg_._1562 or (1590_._233_._peg_._1592 or 1590_._233_._peg_._875).
- ATP + H+ + 5-phosphomevalonate <=> ADP + 5-diphosphomevalonate in the cytosol. ATP:(R)-5-phosphomevalonate phosphotransferase (EC 2.7.4.2), encoded by 1590_._233_._peg_._1560.
- ATP + 5-diphosphomevalonate => ADP + Phosphate + CO2 + Isopentenyldiphosphate in the cytosol. ATP:(R)-5-diphosphomevalonate carboxy-lyase (adding ATP; isopentenyl-diphosphate-forming) (EC 4.1.1.33), encoded by 1590_._233_._peg_._1561.
- Isopentenyldiphosphate + Farnesyldiphosphate => PPi + H+ + Geranylgeranyl diphosphate in the cytosol. trans,trans-Farnesyl-diphosphate:isopentenyl-diphosphate farnesyltranstransferase (EC 2.5.1.29), encoded by (1590_._233_._peg_._1486 or 1590_._233_._peg_._346) or 1590_._233_._peg_._345.
- Isopentenyldiphosphate <=> DMAPP in the cytosol. Isopentenyl-diphosphate delta3-delta2-isomerase (EC 5.3.3.2), encoded by 1590_._233_._peg_._1559.
- Isopentenyldiphosphate + DMAPP => PPi + H+ + Geranyldiphosphate in the cytosol. Dimethylallyl-diphosphate:isopentenyl-diphosphate (EC 2.5.1.1), encoded by 1590_._233_._peg_._1735.
- Isopentenyldiphosphate + Geranyldiphosphate => PPi + H+ + Farnesyldiphosphate in the cytosol. Geranyl-diphosphate:isopentenyl-diphosphate geranyltrans-transferase (EC 2.5.1.10), encoded by 1590_._233_._peg_._1735 or 1590_._233_._peg_._1735.
- 8 Isopentenyldiphosphate + Farnesyldiphosphate <=> 8 PPi + 8 H+ + Bactoprenyl diphosphate in the cytosol. Undecaprenyl diphosphate synthase (EC 2.5.1.31), encoded by 1590_._233_._peg_._726.
- 2 NAD + CoA + Mevalonic acid <=> 2 NADH + 2 H+ + HMG-CoA in the cytosol. (R)-Mevalonate:NAD+ oxidoreductase (CoA-acetylating) (EC 1.1.1.88), encoded by 1590_._233_._peg_._1958.

Subsystem: Terpenoid backbone biosynthesis